Respiration in Lachnoclostridium nov ERR1022388
Subsystem of AGORA2 Lachnoclostridium nov ERR1022388, a genome-scale metabolic model of Lachnoclostridium nov ERR1022388, version 2.01. It holds 5 reactions and 2 genes.
Reactions are grouped by the subsystem they have in other AGORA2 strains.

- ADP [cytoplasm] + 4 H+ [extracellular] + phosphate [cytoplasm] → ATP [cytoplasm] + H2O [cytoplasm] + 3 H+ [cytoplasm]. ATP synthase (four protons for one ATP) (EC 3.6.3.14), no gene assigned. MetaNetX MNXR81785.
- 2 H+ [cytoplasm] + 0.5 O2 [cytoplasm] + Ubiquinol-8 [cytoplasm] → H2O [cytoplasm] + 2 H+ [extracellular] + Ubiquinone-8 [cytoplasm]. cytochrome oxidase bd (ubiquinol-8: 2 protons) (EC 1.10.3.14), encoded by unknown gene and ERR1022388.contigs.RAST.CDS.2157 and unknown genes. MetaNetX MNXR55178.
- H+ + Menaquinone 8 + NADH → Menaquinol 8 + NAD+ in the cytoplasm. NADH dehydrogenase (menaquinone-8 & 0 protons) (EC 1.6.5.3), encoded by ERR1022388.contigs.RAST.CDS.377. MetaNetX MNXR83428.
- H+ + NADH + Ubiquinone-8 → NAD+ + Ubiquinol-8 in the cytoplasm. NADH dehydrogenase (ubiquinone-8 ) (EC 1.6.5.3), encoded by ERR1022388.contigs.RAST.CDS.377. MetaNetX MNXR83430.
- 2-Demethylmenaquinone 8 + H+ + NADH → 2-Demethylmenaquinol 8 + NAD+ in the cytoplasm. NADH dehydrogenase (demethylmenaquinone-8 & 0 protons) (EC 1.6.5.3), encoded by ERR1022388.contigs.RAST.CDS.377. MetaNetX MNXR26765.